One subsystem of Model Exported from COBRA Toolbox (hongzhonglu/yeast_GEM_multi_omics_analysis), a genome-scale metabolic model of Saccharomyces cerevisiae S288C: 30 reactions and 12 genes.

- acetyl-CoA + ACP1 <-> acetyl-ACP + CoA in the cytoplasm. acetyl-CoA ACP transacylase, encoded by ACP1 [YKL192C].
- acetyl-CoA + ATP + bicarbonate -> ADP + H+ + malonyl-CoA + phosphate in the cytoplasm. acetyl-Coa carboxylase, encoded by HFA1 [YMR207C].
- malonyl-CoA + ACP1 <-> carboxyacetyl-ACP + CoA in the cytoplasm. malonyl-CoA-ACP transacylase, encoded by ACP1 [YKL192C] and MCT1 [YOR221C].
- acetyl-CoA + ATP + bicarbonate -> ADP + H+ + malonyl-CoA + phosphate in the cytoplasm. acetyl-CoA carboxylase, reaction, encoded by BPL1 [YDL141W] and ACC1 [YNR016C].
- acetyl-CoA + 21 H+ + 7 malonyl-CoA + 14 NADPH -> 7 CO2 + 7 CoA + 7 H2O + 14 NADP(+) + palmitoyl-CoA in the cytoplasm. fatty-acyl-CoA synthase (n-C16:0CoA), encoded by FAS1 [YKL182W] and FAS2 [YPL231W].
- acetyl-CoA + 24 H+ + 8 malonyl-CoA + 16 NADPH -> 8 CO2 + 8 CoA + 8 H2O + 16 NADP(+) + stearoyl-CoA in the cytoplasm. fatty-acyl-CoA synthase (n-C18:0CoA), encoded by FAS1 [YKL182W] and FAS2 [YPL231W].
- ATP + CoA + octanoate <-> AMP + diphosphate + octanoyl-CoA in the cytoplasm. fatty-acid--CoA ligase (octanoate), encoded by FAA2 [YER015W].
- CoA + ATP + laurate <-> lauroyl-CoA + AMP + diphosphate in the cytoplasm. fatty-acid--CoA ligase (dodecanoate), ER membrane, encoded by FAA1 [YOR317W].
- CoA + ATP + myristate <-> myristoyl-CoA + AMP + diphosphate in the cytoplasm. fatty-acid--CoA ligase (tetradecanoate), ER membrane, encoded by FAA4 [YMR246W] or FAA1 [YOR317W].
- CoA + ATP + palmitate <-> palmitoyl-CoA + AMP + diphosphate in the cytoplasm. fatty-acid--CoA ligase (hexadecanoate), ER membrane, encoded by FAA4 [YMR246W] or FAA1 [YOR317W].
- CoA + ATP + palmitoleate <-> palmitoleoyl-CoA(4-) + AMP + diphosphate in the cytoplasm. fatty-acid--CoA ligase (hexadecenoate), ER membrane, encoded by FAA4 [YMR246W] or FAA1 [YOR317W].
- CoA + ATP + stearate <-> stearoyl-CoA + AMP + diphosphate in the cytoplasm. fatty-acid--CoA ligase (octadecanoate), ER membrane, encoded by FAA4 [YMR246W] or FAA1 [YOR317W].
- CoA + ATP + oleate <-> oleoyl-CoA + AMP + diphosphate in the cytoplasm. fatty-acid--CoA ligase (octadecenoate), ER membrane, encoded by FAA4 [YMR246W] or FAA1 [YOR317W].
- CoA + ATP + laurate <-> diphosphate + AMP + lauroyl-CoA in the cytoplasm. fatty-acid--CoA ligase (dodecanoate), lipid particle, encoded by FAA1 [YOR317W].
- CoA + ATP + myristate <-> diphosphate + AMP + myristoyl-CoA in the cytoplasm. fatty-acid--CoA ligase (tetradecanoate), lipid particle, encoded by FAA4 [YMR246W] or FAA1 [YOR317W].
- CoA + ATP + palmitate <-> diphosphate + AMP + palmitoyl-CoA in the cytoplasm. fatty-acid--CoA ligase (hexadecanoate), lipid particle, encoded by FAA4 [YMR246W] or FAA1 [YOR317W].
- CoA + ATP + palmitoleate <-> diphosphate + AMP + palmitoleoyl-CoA(4-) in the cytoplasm. fatty-acid--CoA ligase (hexadecenoate), lipid particle, encoded by FAA4 [YMR246W] or FAA1 [YOR317W].
- CoA + ATP + stearate <-> diphosphate + AMP + stearoyl-CoA in the cytoplasm. fatty-acid--CoA ligase (octadecanoate), lipid particle, encoded by FAA4 [YMR246W] or FAA1 [YOR317W].
- CoA + ATP + oleate <-> diphosphate + AMP + oleoyl-CoA in the cytoplasm. fatty-acid--CoA ligase (octadecenoate), lipid particle, encoded by FAA4 [YMR246W] or FAA1 [YOR317W].
- ATP + CoA + arachidate <-> AMP + diphosphate + icosanoyl-CoA in the cytoplasm. fatty-acid--CoA ligase (arachidate), cell envelope, encoded by FAA3 [YIL009W].
- ATP + CoA + behenate <-> AMP + diphosphate + docosanoyl-CoA in the cytoplasm. fatty-acid--CoA ligase (behenate), cell envelope, encoded by FAA3 [YIL009W].
- ATP + CoA + lignoceric acid <-> AMP + diphosphate + tetracosanoyl-CoA in the cytoplasm. fatty-acid--CoA ligase (lignoceric acid), cell envelope, encoded by FAA3 [YIL009W].
- ATP + CoA + cerotic acid <-> AMP + diphosphate + hexacosanoyl-CoA in the cytoplasm. fatty-acid--CoA ligase (cerotic acid), cell envelope, encoded by FAA3 [YIL009W].
- CoA + ATP + behenate <-> docosanoyl-CoA + AMP + diphosphate in the cytoplasm. fatty-acid--CoA ligase (behenate), ER membrane, encoded by FAT1 [YBR041W].
- CoA + ATP + lignoceric acid <-> tetracosanoyl-CoA + AMP + diphosphate in the cytoplasm. fatty-acid--CoA ligase (lignoceric acid), ER membrane, encoded by FAT1 [YBR041W].
- CoA + ATP + cerotic acid <-> hexacosanoyl-CoA + AMP + diphosphate in the cytoplasm. fatty-acid--CoA ligase (cerotic acid), ER membrane, encoded by FAT1 [YBR041W].
- CoA + ATP + behenate <-> diphosphate + AMP + docosanoyl-CoA in the cytoplasm. fatty-acid--CoA ligase (behenate), lipid particle, encoded by FAT1 [YBR041W].
- CoA + ATP + lignoceric acid <-> diphosphate + AMP + tetracosanoyl-CoA in the cytoplasm. fatty-acid--CoA ligase (lignoceric acid), lipid particle, encoded by FAT1 [YBR041W].
- CoA + ATP + cerotic acid <-> diphosphate + AMP + hexacosanoyl-CoA in the cytoplasm. fatty-acid--CoA ligase (cerotic acid), lipid particle, encoded by FAT1 [YBR041W].
- ATP + CoA + (9Z,12Z)-octadecadienoate -> AMP + diphosphate + trans-2,cis-9-octadecadienoyl-CoA in the cytoplasm. long-chain-fatty-acid---CoA ligase, encoded by FAA1 [YOR317W] or FAA2 [YER015W] or FAA4 [YMR246W] or FAA3 [YIL009W]. metabolites observed in metabolomics data (PR #156)

Genes: ACP1, HFA1, BPL1, ACC1, FAA2, MCT1, FAS1, FAS2, FAA1, FAA4, FAA3, FAT1

Subsystem: Fatty acid biosynthesis